TCA cycle in Helicobacter pylori 26695
Subsystem of HP (mendessoares/MMinte), a genome-scale metabolic model of Helicobacter pylori 26695. It holds 3 reactions and 4 genes.
The model file names no subsystems; reactions are grouped by the subsystem or pathway that their identifiers have in BiGG, VMH, KEGG or MetaCyc, so a group may be only a fragment of its pathway.

1. a-ketoglutarate oxidase (AKO)
   2-Oxoglutarate + Flavin adenine dinucleotide oxidized + H2O → CO2 + Flavin adenine dinucleotide reduced + Succinate  (cytosol)

2. fumarate reductase (FRD5), EC 1.3.99.1
   Fumarate + Menaquinol 6 ⇌ Menaquinone 6 + Succinate  (cytosol)
   Genes: HP0192 and HP0191 and HP0193

3. Malate dehydrogenase (menaquinone 6 as acceptor) (MDH4), EC 1.1.99.16
   mal-L + Menaquinone 6 → Menaquinol 6 + Oxaloacetate  (cytosol)
   Genes: HP0086

Genes: HP0192, HP0191, HP0193, HP0086